A KEGG organism pathway
Organism: Yersinia pestis D182038 (Prokaryotes > Bacteria > Enterobacteria > Yersinia)
The steps and any description are KEGG's general ones. This genome's genes are matched to them by orthology.

Reactions:
* 5-Hydroxy-L-tryptophan => Serotonin. 5-Hydroxy-L-tryptophan <=> Serotonin + CO2 (R02701, EC 4.1.1.28). Catalysed by aromatic-L-amino-acid/L-tryptophan decarboxylase: YPD8_1086.
* L-Tryptophan => Tryptamine. L-Tryptophan <=> Tryptamine + CO2 (R00685, EC 4.1.1.105, 4.1.1.28). Catalysed by aromatic-L-amino-acid/L-tryptophan decarboxylase: YPD8_1086.
* 3-Hydroxyanthranilate => Cinnavalininate. 2 3-Hydroxyanthranilate + 4 Oxygen <=> Cinnavalininate + 2 Superoxide + 2 Hydrogen peroxide + 2 H+ (R02670, EC 1.11.1.21, 1.11.1.6). Catalysed by catalase: YPD8_1074; catalase-peroxidase: YPD8_2906, YPD8_2907.
* 2-Oxoadipate => Glutaryl-CoA. 2-Oxoadipate + CoA + NAD+ <=> Glutaryl-CoA + CO2 + NADH + H+ (R01933, EC 1.2.1.-). Catalysed by dihydrolipoyl dehydrogenase: YPD8_3453, YPD8_3001; 2-oxoglutarate dehydrogenase E2 component (dihydrolipoamide succinyltransferase): sucB (YPD8_1160).
* Crotonoyl-CoA => (S)-3-Hydroxybutanoyl-CoA. (S)-3-Hydroxybutanoyl-CoA <=> Crotonoyl-CoA + H2O (R03026, EC 4.2.1.17). Catalysed by 3-hydroxyacyl-CoA dehydrogenase / enoyl-CoA hydratase / 3-hydroxybutyryl-CoA epimerase: faoA (YPD8_2537); 3-hydroxyacyl-CoA dehydrogenase / enoyl-CoA hydratase / 3-hydroxybutyryl-CoA epimerase / enoyl-CoA isomerase: fadB (YPD8_3316).
* (S)-3-Hydroxybutanoyl-CoA => Acetoacetyl-CoA. (S)-3-Hydroxybutanoyl-CoA + NAD+ <=> Acetoacetyl-CoA + NADH + H+ (R01975, EC 1.1.1.35). Catalysed by 3-hydroxyacyl-CoA dehydrogenase / enoyl-CoA hydratase / 3-hydroxybutyryl-CoA epimerase: faoA; 3-hydroxyacyl-CoA dehydrogenase / enoyl-CoA hydratase / 3-hydroxybutyryl-CoA epimerase / enoyl-CoA isomerase: fadB.
* 5-Hydroxykynurenine => 5-Hydroxykynurenamine. 5-Hydroxykynurenamine + CO2 <=> 5-Hydroxykynurenine (R04909, EC 4.1.1.28). Catalysed by aromatic-L-amino-acid/L-tryptophan decarboxylase: YPD8_1086.

This pathway is Tryptophan metabolism - Yersinia pestis D182038.
KEGG pathway ypx00380
Class: Metabolism > Amino acid metabolism
